epoxysqualene biosynthesis in an organism or community that the file does not name
Subsystem of Leptolyngbya_sp.O-77 (paromita98/RECONSTRUCTION-OF-GENOME-SCALE-METABOLIC-MODEL), a genome-scale metabolic model of an organism or community that the file does not name. It holds 3 reactions and 1 gene.

1. Farnesyl-diphosphate:farnesyl-diphosphate farnesyltransferase (rxn00498_c0), EC 2.5.1.21
   2 Farnesyldiphosphate -> PPi + H+ + Presqualene diphosphate  (cytosol)
   Genes: NZ_AP017367_1_635237_634314

2. presqualene-diphosphate diphosphate-lyase (reducing, squalene-forming) (rxn02062_c0), EC 2.5.1.21
   NADPH + Presqualene diphosphate -> PPi + NADP + Supraene  (cytosol)
   Genes: NZ_AP017367_1_635237_634314

3. Squalene synthase (rxn04147_c0), EC 2.5.1.21
   NADPH + 2 Farnesyldiphosphate -> 2 PPi + H+ + NADP + Supraene  (cytosol)
   Genes: NZ_AP017367_1_635237_634314